Tepidimicrobiaceae_MAG_06_testmultiplegenomes (TheMEMOLab/SalmonMicrobialGenomeAtlas_SMGA): Cell wall biosynthesis
Organism: an organism or community that the file does not name
40 reactions and 29 genes.

1. N-Acetyl-D-glucosamine(anhydrous)N-Acetylmuramyl-tripeptide amidase
   N-Acetyl-D-glucosamine(anhydrous)N-Acetylmuramyl-tripeptide + H2O => L-alanine-D-glutamate-meso-2,6-diaminoheptanedioate + N-Acetyl-D-glucosamine(anhydrous)N-Acetylmuramic acid  (cytosol)
   Genes: Tepidimicrobiaceae_MAG_06__testmultiplegenomes.RAST.CDS.985 or Tepidimicrobiaceae_MAG_06__testmultiplegenomes.RAST.CDS.1155 or Tepidimicrobiaceae_MAG_06__testmultiplegenomes.RAST.CDS.136

2. L-alanyl-gamma-glutamate epimerase, EC 5.1.1.20
   L-alanine-D-glutamate <=> L-alanine-L-glutamate  (cytosol)
   Genes: Tepidimicrobiaceae_MAG_06__testmultiplegenomes.RAST.CDS.1294

3. anhydrous-N-Acetylmuramyl-tripeptide amidase
   1,6-anhydrous-N-Acetylmuramyl-tripeptide + H2O => L-alanine-D-glutamate-meso-2,6-diaminoheptanedioate + 1,6-anhydrous-N-Acetylmuramate  (cytosol)
   Genes: Tepidimicrobiaceae_MAG_06__testmultiplegenomes.RAST.CDS.1155 or Tepidimicrobiaceae_MAG_06__testmultiplegenomes.RAST.CDS.136 or Tepidimicrobiaceae_MAG_06__testmultiplegenomes.RAST.CDS.985

4. anhydrous-N-Acetylmuramyl-tetrapeptide amidase
   1,6-anhydrous-N-Acetylmuramyl-tetrapeptide + H2O => L-alanine-D-glutamate-meso-2,6-diaminoheptanedioate-D-alanine + 1,6-anhydrous-N-Acetylmuramate  (cytosol)
   Genes: Tepidimicrobiaceae_MAG_06__testmultiplegenomes.RAST.CDS.985 or Tepidimicrobiaceae_MAG_06__testmultiplegenomes.RAST.CDS.1155 or Tepidimicrobiaceae_MAG_06__testmultiplegenomes.RAST.CDS.136

5. glucosamine-1-phosphate N-acetyltransferase, EC 2.3.1.157, 2.3.1.4
   Acetyl-CoA + D-Glucosamine 1-phosphate => N-Acetyl-D-glucosamine 1-phosphate + CoA + H+  (cytosol)
   Genes: Tepidimicrobiaceae_MAG_06__testmultiplegenomes.RAST.CDS.1678 and Tepidimicrobiaceae_MAG_06__testmultiplegenomes.RAST.CDS.1678

6. glutamine synthetase (uaaAgld), EC 6.3.1.2
   ATP + Ammonium + Undecaprenyl-diphospho-N-acetylmuramoyl-(N-acetylglucosamine)-L-alanyl-D-glutamyl-L-lysyl-D-alanyl-D-alanine => ADP + H+ + phosphate + Undecaprenyl-diphospho-N-acetylmuramoyl-(N-acetylglucosamine)-L-alanyl-D-glutaminyl-L-lysyl-D-alanyl-D-alanine  (cytosol)
   Genes: Tepidimicrobiaceae_MAG_06__testmultiplegenomes.RAST.CDS.794

7. murein D,D-carboxypeptidase (murein5px4p) (periplasm)
   H2O + two disacharide linked murein units, pentapeptide crosslinked tetrapeptide (A2pm->D-ala) (middle of chain) <=> D-alanine + two disacharide linked murein units, tetrapeptide corsslinked tetrapeptide (A2pm->D-ala) (middle of chain)  (cytosol)
   Genes: Tepidimicrobiaceae_MAG_06__testmultiplegenomes.RAST.CDS.317 or Tepidimicrobiaceae_MAG_06__testmultiplegenomes.RAST.CDS.1437 or Tepidimicrobiaceae_MAG_06__testmultiplegenomes.RAST.CDS.1812 or Tepidimicrobiaceae_MAG_06__testmultiplegenomes.RAST.CDS.1443 or Tepidimicrobiaceae_MAG_06__testmultiplegenomes.RAST.CDS.572

8. murein D,D-carboxypeptidase (murein5p4p) (periplasm)
   H2O + two linked disacharide pentapeptide and tetrapeptide murein units (uncrosslinked, middle of chain) <=> D-alanine + two linked disacharide tetrapeptide murein units (uncrosslinked, middle of chain)  (cytosol)
   Genes: Tepidimicrobiaceae_MAG_06__testmultiplegenomes.RAST.CDS.317 or Tepidimicrobiaceae_MAG_06__testmultiplegenomes.RAST.CDS.1812 or Tepidimicrobiaceae_MAG_06__testmultiplegenomes.RAST.CDS.1437 or Tepidimicrobiaceae_MAG_06__testmultiplegenomes.RAST.CDS.1443 or Tepidimicrobiaceae_MAG_06__testmultiplegenomes.RAST.CDS.572

9. murein D,D-endopeptidase (murein4px4px4p) (periplasm)
   H2O + three disacharide linked murein units (tetrapeptide crosslinked tetrapeptide (A2pm->D-ala) & tetrapeptide corsslinked tetrapepti... <Preview truncated at 128 characters> <=> three disacharide linked murein units (tetrapeptide crosslinked tetrapeptide (A2pm->D-ala), one uncrosslinked tetrapaptide) (mid... <Preview truncated at 128 characters>  (cytosol)
   Genes: Tepidimicrobiaceae_MAG_06__testmultiplegenomes.RAST.CDS.1443 or Tepidimicrobiaceae_MAG_06__testmultiplegenomes.RAST.CDS.572 or Tepidimicrobiaceae_MAG_06__testmultiplegenomes.RAST.CDS.317 or Tepidimicrobiaceae_MAG_06__testmultiplegenomes.RAST.CDS.1812 or Tepidimicrobiaceae_MAG_06__testmultiplegenomes.RAST.CDS.1437

10. phosphoglucosamine mutase, EC 5.4.2.10
   D-Glucosamine 1-phosphate <=> D-Glucosamine 6-phosphate  (cytosol)
   Genes: Tepidimicrobiaceae_MAG_06__testmultiplegenomes.RAST.CDS.1338

11. Polyglycerol-phosphate alpha-glucosyltransferase
   Prenol-45n teichoic acid + 45 UDPglucose <=> 45 H+ + Prenol-45n teichoic acid-glucose substituted + 45 UDP  (cytosol)
   Genes: Tepidimicrobiaceae_MAG_06__testmultiplegenomes.RAST.CDS.1953 or Tepidimicrobiaceae_MAG_06__testmultiplegenomes.RAST.CDS.1746

12. DTDP-4-Dehydrorhamnose 3, 5-Epimerase, EC 5.1.3.13
   dTDP-4-dehydro-6-deoxy-alpha-D-glucose(2-) => dTDP-4-dehydro-6-deoxy-L-mannose(2-)  (cytosol)

13. Myristoyl-lipoteichoic acid synthesis n=24 linked glucose substituted
   Myristoyllipoteichoic acid (n=24), linked, unsubstituted + 24 UDPglucose <=> 24 H+ + Myristoyllipoteichoic acid (n=24), linked, glucose substituted + 24 UDP  (cytosol)
   Genes: Tepidimicrobiaceae_MAG_06__testmultiplegenomes.RAST.CDS.1953 or Tepidimicrobiaceae_MAG_06__testmultiplegenomes.RAST.CDS.1746

14. Palmitoyl-lipoteichoic acid synthesis n=24 linked glucose substituted
   Palmitoyllipoteichoic acid (n=24), linked, unsubstituted + 24 UDPglucose <=> 24 H+ + Palmitoyllipoteichoic acid (n=24), linked, glucose substituted + 24 UDP  (cytosol)
   Genes: Tepidimicrobiaceae_MAG_06__testmultiplegenomes.RAST.CDS.1746 or Tepidimicrobiaceae_MAG_06__testmultiplegenomes.RAST.CDS.1953

15. Stearoyl-lipoteichoic acsd synthesis n=24 linked glucose substituted
   Stearoyllipoteichoic acid (n=24), linked, unsubstituted + 24 UDPglucose <=> 24 H+ + Stearoyllipoteichoic acid (n=24), linked, glucose substituted + 24 UDP  (cytosol)
   Genes: Tepidimicrobiaceae_MAG_06__testmultiplegenomes.RAST.CDS.1953 or Tepidimicrobiaceae_MAG_06__testmultiplegenomes.RAST.CDS.1746

16. Isotetradecanoyl-lipoteichoic acid synthesis n=24 linked glucose substituted
   Isotetradecanoyllipoteichoic acid (n=24), linked, unsubstituted + 24 UDPglucose <=> 24 H+ + Isotetradecanoyllipoteichoic acid (n=24), linked, glucose substituted + 24 UDP  (cytosol)
   Genes: Tepidimicrobiaceae_MAG_06__testmultiplegenomes.RAST.CDS.1746 or Tepidimicrobiaceae_MAG_06__testmultiplegenomes.RAST.CDS.1953

17. Isohexadecanoyl-lipoteichoic acid synthesis n=24 linked glucose substituted
   Isohexadecanoyllipoteichoic acid (n=24), linked, unsubstituted + 24 UDPglucose <=> 24 H+ + Isohexadecanoyllipoteichoic acid (n=24), linked, glucose substituted + 24 UDP  (cytosol)
   Genes: Tepidimicrobiaceae_MAG_06__testmultiplegenomes.RAST.CDS.1746 or Tepidimicrobiaceae_MAG_06__testmultiplegenomes.RAST.CDS.1953

18. myristoyl-lipoteichoic acid synthesis (n=24), linked, N-acetylglucosamine substituted
   Myristoyllipoteichoic acid (n=24), linked, unsubstituted + 24 UDP-N-acetyl-alpha-D-glucosamine(2-) <=> 24 H+ + Myristoyllipoteichoic acid (n=24), linked, N-acetyl-D-glucosamine + 24 UDP  (cytosol)
   Genes: Tepidimicrobiaceae_MAG_06__testmultiplegenomes.RAST.CDS.429 or Tepidimicrobiaceae_MAG_06__testmultiplegenomes.RAST.CDS.1449

19. palmitoyl-lipoteichoic acid synthesis (n=24), linked, N-acetylglucosamine substituted
   Palmitoyllipoteichoic acid (n=24), linked, unsubstituted + 24 UDP-N-acetyl-alpha-D-glucosamine(2-) <=> 24 H+ + Palmitoyllipoteichoic acid (n=24), linked, N-acetyl-D-glucosamine + 24 UDP  (cytosol)
   Genes: Tepidimicrobiaceae_MAG_06__testmultiplegenomes.RAST.CDS.1449 or Tepidimicrobiaceae_MAG_06__testmultiplegenomes.RAST.CDS.429

20. stearoyl-lipoteichoic acid synthesis (n=24), linked, N-acetylglucosamine substituted
   Stearoyllipoteichoic acid (n=24), linked, unsubstituted + 24 UDP-N-acetyl-alpha-D-glucosamine(2-) <=> 24 H+ + Stearoyllipoteichoic acid (n=24), linked, N-acetyl-D-glucosamine + 24 UDP  (cytosol)
   Genes: Tepidimicrobiaceae_MAG_06__testmultiplegenomes.RAST.CDS.429 or Tepidimicrobiaceae_MAG_06__testmultiplegenomes.RAST.CDS.1449

21. anteisopentadecanoyl-lipoteichoic acid synthesis (n=24), linked, N-acetylglucosamine substituted
   Anteisopentadecanoyllipoteichoic acid (n=24), linked, unsubstituted + 24 UDP-N-acetyl-alpha-D-glucosamine(2-) <=> Anteisopentadecanoyllipoteichoic acid (n=24), linked, N-acetyl-D-glucosamine + 24 H+ + 24 UDP  (cytosol)
   Genes: Tepidimicrobiaceae_MAG_06__testmultiplegenomes.RAST.CDS.429 or Tepidimicrobiaceae_MAG_06__testmultiplegenomes.RAST.CDS.1449

22. isotetradecanoyl-lipoteichoic acid synthesis (n=24), linked, N-acetylglucosamine substituted
   Isotetradecanoyllipoteichoic acid (n=24), linked, unsubstituted + 24 UDP-N-acetyl-alpha-D-glucosamine(2-) <=> 24 H+ + Isotetradecanoyllipoteichoic acid (n=24), linked, N-acetyl-D-glucosamine + 24 UDP  (cytosol)
   Genes: Tepidimicrobiaceae_MAG_06__testmultiplegenomes.RAST.CDS.1449 or Tepidimicrobiaceae_MAG_06__testmultiplegenomes.RAST.CDS.429

23. isopentadecanoyl-lipoteichoic acid synthesis (n=24), linked, N-acetylglucosamine substituted
   Isopentadecanoyllipoteichoic acid (n=24), linked, unsubstituted + 24 UDP-N-acetyl-alpha-D-glucosamine(2-) <=> 24 H+ + Isopentadecanoyllipoteichoic acid (n=24), linked, N-acetyl-D-glucosamine + 24 UDP  (cytosol)
   Genes: Tepidimicrobiaceae_MAG_06__testmultiplegenomes.RAST.CDS.429 or Tepidimicrobiaceae_MAG_06__testmultiplegenomes.RAST.CDS.1449

24. isohexadecanoyl-lipoteichoic acid synthesis (n=24), linked, N-acetylglucosamine substituted
   Isohexadecanoyllipoteichoic acid (n=24), linked, unsubstituted + 24 UDP-N-acetyl-alpha-D-glucosamine(2-) <=> 24 H+ + Isohexadecanoyllipoteichoic acid (n=24), linked, N-acetyl-D-glucosamine + 24 UDP  (cytosol)
   Genes: Tepidimicrobiaceae_MAG_06__testmultiplegenomes.RAST.CDS.1449 or Tepidimicrobiaceae_MAG_06__testmultiplegenomes.RAST.CDS.429

25. UDP-N-acetylmuramoyl-L-alanyl-D-glutamyl-L-lysine:alanyl-D-alanine
   D-Alanyl-D-alanine + ATP + UDP-N-acetylmuramoyl-L-alanyl-gamma-D-glutamyl-L-lysine <=> ADP + H+ + phosphate + UDP-N-acetylmuramoyl-L-alanyl-gamma-D-glutamyl-L-lysyl-D-alanyl-D-alanine  (cytosol)
   Genes: Tepidimicrobiaceae_MAG_06__testmultiplegenomes.RAST.CDS.1613 or Tepidimicrobiaceae_MAG_06__testmultiplegenomes.RAST.CDS.97

26. phospho-N-acetylmuramoyl-pentapeptide-transferase (gamma-glutamate), EC 2.7.8.13
   UDP-N-acetylmuramoyl-L-alanyl-gamma-D-glutamyl-L-lysyl-D-alanyl-D-alanine + Undecaprenyl phosphate => Undecaprenyl-diphospho-N-acetylmuramoyl-L-alanyl-gamma-D-glutamyl-L-lysyl-D-alanyl-D-alanine + UMP  (cytosol)
   Genes: Tepidimicrobiaceae_MAG_06__testmultiplegenomes.RAST.CDS.730

27. UDP-N-acetylglucosamine-N-acetylmuramyl-(pentapeptide)pyrophosphoryl-undecaprenol N-acetylglucosamine transferase, EC 2.4.1.227
   Undecaprenyl-diphospho-N-acetylmuramoyl-L-alanyl-gamma-D-glutamyl-L-lysyl-D-alanyl-D-alanine + UDP-N-acetyl-alpha-D-glucosamine(2-) => H+ + Undecaprenyl-diphospho-N-acetylmuramoyl-(N-acetylglucosamine)-L-alanyl-gamma-D-glutamyl-L-lysyl-D-alanyl-D-alanine + UDP  (cytosol)
   Genes: Tepidimicrobiaceae_MAG_06__testmultiplegenomes.RAST.CDS.733

28. glutamine synthetase (uaaGgla), EC 6.3.1.2, 6.3.5.-
   ATP + Ammonium + Undecaprenyl-diphospho-N-acetylmuramoyl-(N-acetylglucosamine)-L-alanyl-gamma-D-glutamyl-L-lysyl-D-alanyl-D-alanine => ADP + H+ + phosphate + Undecaprenyl-diphospho-N-acetylmuramoyl-(N-acetylglucosamine)-L-alanyl-D-isoglutaminyl-L-lysyl-D-alanyl-D-alanine  (cytosol)
   Genes: Tepidimicrobiaceae_MAG_06__testmultiplegenomes.RAST.CDS.794

29. UDP-N-acetylenolpyruvoylglucosamine reductase, EC 1.3.1.98
   H+ + NADPH + UDP-N-acetyl-3-O-(1-carboxyvinyl)-D-glucosamine => NADP+ + UDP-N-acetylmuramate  (cytosol)
   Genes: Tepidimicrobiaceae_MAG_06__testmultiplegenomes.RAST.CDS.933

30. UDP-N-acetylmuramoyl-L-alanine synthetase, EC 6.3.2.8
   L-alanine + ATP + UDP-N-acetylmuramate => ADP + H+ + phosphate + UDP-N-acetylmuramoyl-L-alanine  (cytosol)
   Genes: Tepidimicrobiaceae_MAG_06__testmultiplegenomes.RAST.CDS.1681

31. UDP-N-acetylmuramoyl-L-alanyl-D-glutamate synthetase, EC 6.3.2.9
   ATP + D-Glutamate + UDP-N-acetylmuramoyl-L-alanine => ADP + H+ + phosphate + UDP-N-acetylmuramoyl-L-alanyl-D-glutamate  (cytosol)
   Genes: Tepidimicrobiaceae_MAG_06__testmultiplegenomes.RAST.CDS.731

32. UDP-N-acetylmuramoyl-L-alanyl-D-glutamyl-meso-2,6-diaminopimelate synthetase, EC 6.3.2.13
   meso-2,6-Diaminoheptanedioate + ATP + UDP-N-acetylmuramoyl-L-alanyl-D-glutamate => ADP + H+ + phosphate + UDP-N-acetylmuramoyl-L-alanyl-D-gamma-glutamyl-meso-2,6-diaminopimelate  (cytosol)
   Genes: Tepidimicrobiaceae_MAG_06__testmultiplegenomes.RAST.CDS.1368 or Tepidimicrobiaceae_MAG_06__testmultiplegenomes.RAST.CDS.729

33. UDP-N-acetylmuramoyl-L-alanyl-D-glutamyl-meso-2,6-diaminopimeloyl-D-alanyl-D-alanine synthetase, EC 6.3.2.10
   D-Alanyl-D-alanine + ATP + UDP-N-acetylmuramoyl-L-alanyl-D-gamma-glutamyl-meso-2,6-diaminopimelate => ADP + H+ + phosphate + UDP-N-acetylmuramoyl-L-alanyl-D-glutamyl-meso-2,6-diaminopimeloyl-D-alanyl-D-alanine  (cytosol)
   Genes: Tepidimicrobiaceae_MAG_06__testmultiplegenomes.RAST.CDS.1613 or Tepidimicrobiaceae_MAG_06__testmultiplegenomes.RAST.CDS.97

34. phospho-N-acetylmuramoyl-pentapeptide-transferase (meso-2,6-diaminopimelate), EC 2.7.8.13
   Undecaprenyl phosphate + UDP-N-acetylmuramoyl-L-alanyl-D-glutamyl-meso-2,6-diaminopimeloyl-D-alanyl-D-alanine => Undecaprenyl-diphospho-N-acetylmuramoyl-L-alanyl-D-glutamyl-meso-2,6-diaminopimeloyl-D-alanyl-D-alanine + UMP  (cytosol)
   Genes: Tepidimicrobiaceae_MAG_06__testmultiplegenomes.RAST.CDS.730

35. UDP-N-acetylglucosamine-N-acetylmuramyl-(pentapeptide)pyrophosphoryl-undecaprenol N-acetylglucosamine transferase, EC 2.4.1.227
   UDP-N-acetyl-alpha-D-glucosamine(2-) + Undecaprenyl-diphospho-N-acetylmuramoyl-L-alanyl-D-glutamyl-meso-2,6-diaminopimeloyl-D-alanyl-D-alanine => H+ + Undecaprenyl-diphospho-N-acetylmuramoyl-(N-acetylglucosamine)-L-ala-D-glu-meso-2,6-diaminopimeloyl-D-ala-D-ala + UDP  (cytosol)
   Genes: Tepidimicrobiaceae_MAG_06__testmultiplegenomes.RAST.CDS.733

36. glutamine synthetase (uaagmda), EC 6.3.1.2
   ATP + Ammonium + Undecaprenyl-diphospho-N-acetylmuramoyl-(N-acetylglucosamine)-L-ala-D-glu-meso-2,6-diaminopimeloyl-D-ala-D-ala => ADP + H+ + phosphate + Undecaprenyl-diphospho-N-acetylmuramoyl-(N-acetylglucosamine)-L-alanyl-D-glutaminyl-meso-2,6-diaminopimeloyl-D-alanyl-D-alanine  (cytosol)
   Genes: Tepidimicrobiaceae_MAG_06__testmultiplegenomes.RAST.CDS.794

37. Peptidoglycan subunit synthesis
   Peptidoglycan polymer (n-1 subunits) + H+ + Undecaprenyl-diphospho-N-acetylmuramoyl-(N-acetylglucosamine)-L-ala-D-glu-meso-2,6-diaminopimeloyl-D-ala-D-ala => Peptidoglycan polymer (n subunits) + CO2 + Undecaprenyl diphosphate  (cytosol)
   Genes: Tepidimicrobiaceae_MAG_06__testmultiplegenomes.RAST.CDS.797 or Tepidimicrobiaceae_MAG_06__testmultiplegenomes.RAST.CDS.503

38. undecaprenyl-diphosphatase
   H2O + Undecaprenyl diphosphate => H+ + phosphate + Undecaprenyl phosphate  (cytosol)
   Genes: Tepidimicrobiaceae_MAG_06__testmultiplegenomes.RAST.CDS.1577

39. UDP-N-acetylglucosamine:undecaprenylphosphate N-acetylglucosamine -1-phosphate transferase
   UDP-N-acetyl-alpha-D-glucosamine(2-) + Undecaprenyl phosphate => UMP + Undecaprenyl diphospho N-acetyl-glucosamine  (cytosol)
   Genes: Tepidimicrobiaceae_MAG_06__testmultiplegenomes.RAST.CDS.1449 or Tepidimicrobiaceae_MAG_06__testmultiplegenomes.RAST.CDS.429

40. UDP-N-acetylmuramoyl-L-alanyl-D-gamma-glutamyl-meso-2,6-diaminopimelate-D-alanine L,D-carboxypeptidase
   H2O + UDP-N-acetylmuramoyl-L-alanyl-D-gamma-glutamyl-meso-2,6-diaminopimelate-D-alanine => D-alanine + UDP-N-acetylmuramoyl-L-alanyl-D-gamma-glutamyl-meso-2,6-diaminopimelate  (cytosol)
   Genes: Tepidimicrobiaceae_MAG_06__testmultiplegenomes.RAST.CDS.891

Genes: Tepidimicrobiaceae_MAG_06__testmultiplegenomes.RAST.CDS.1449, Tepidimicrobiaceae_MAG_06__testmultiplegenomes.RAST.CDS.429, Tepidimicrobiaceae_MAG_06__testmultiplegenomes.RAST.CDS.985, Tepidimicrobiaceae_MAG_06__testmultiplegenomes.RAST.CDS.1155, Tepidimicrobiaceae_MAG_06__testmultiplegenomes.RAST.CDS.136, Tepidimicrobiaceae_MAG_06__testmultiplegenomes.RAST.CDS.1294, Tepidimicrobiaceae_MAG_06__testmultiplegenomes.RAST.CDS.1678, Tepidimicrobiaceae_MAG_06__testmultiplegenomes.RAST.CDS.794, Tepidimicrobiaceae_MAG_06__testmultiplegenomes.RAST.CDS.317, Tepidimicrobiaceae_MAG_06__testmultiplegenomes.RAST.CDS.1437, Tepidimicrobiaceae_MAG_06__testmultiplegenomes.RAST.CDS.1812, Tepidimicrobiaceae_MAG_06__testmultiplegenomes.RAST.CDS.1443, Tepidimicrobiaceae_MAG_06__testmultiplegenomes.RAST.CDS.572, Tepidimicrobiaceae_MAG_06__testmultiplegenomes.RAST.CDS.730, Tepidimicrobiaceae_MAG_06__testmultiplegenomes.RAST.CDS.797, Tepidimicrobiaceae_MAG_06__testmultiplegenomes.RAST.CDS.503, Tepidimicrobiaceae_MAG_06__testmultiplegenomes.RAST.CDS.1338, Tepidimicrobiaceae_MAG_06__testmultiplegenomes.RAST.CDS.1953, Tepidimicrobiaceae_MAG_06__testmultiplegenomes.RAST.CDS.1746, Tepidimicrobiaceae_MAG_06__testmultiplegenomes.RAST.CDS.1368, Tepidimicrobiaceae_MAG_06__testmultiplegenomes.RAST.CDS.729, Tepidimicrobiaceae_MAG_06__testmultiplegenomes.RAST.CDS.1613, Tepidimicrobiaceae_MAG_06__testmultiplegenomes.RAST.CDS.97, Tepidimicrobiaceae_MAG_06__testmultiplegenomes.RAST.CDS.733, Tepidimicrobiaceae_MAG_06__testmultiplegenomes.RAST.CDS.731, Tepidimicrobiaceae_MAG_06__testmultiplegenomes.RAST.CDS.1681, Tepidimicrobiaceae_MAG_06__testmultiplegenomes.RAST.CDS.933, Tepidimicrobiaceae_MAG_06__testmultiplegenomes.RAST.CDS.1577, Tepidimicrobiaceae_MAG_06__testmultiplegenomes.RAST.CDS.891